One subsystem of Path2Models BMID000000141205, a genome-scale metabolic model of Sulfolobus islandicus (strain L.S.2.15 / Lassen #1): 4 reactions and 4 genes.
The model assigns no subsystems; reactions are grouped by the KEGG pathway of their KEGG reaction, so a group may be only a fragment of its pathway. Arrows are two-way because the pipeline did not curate directions.

1. 2,5-dioxopentanoate:NADP+ 5-oxidoreductase, EC 1.2.1.-, 1.2.1.26, 1.2.1.3
   H2O + NADP(+) + 2,5-dioxopentanoate <=> 2 H(+) + 2-oxoglutarate + NADPH  (intracellular)
   Genes: aldhT [LS215_2413]
   KEGG R00264

2. 3-dehydro-L-gulonate-6-phosphate carboxy-lyase, EC 4.1.1.85
   H(+) + 3-dehydro-L-gulonate 6-phosphate <=> L-xylulose 5-phosphate(2-) + CO(2)  (intracellular)
   Genes: MetaCyc_GHOW_2177_MONOMER
   KEGG R07125

3. UDP-glucose:NAD+ 6-oxidoreductase, EC 1.1.1.22
   H2O + UDP-D-glucose(2-) + 2 NAD(+) <=> 3 H(+) + 2 NADH(2-) + UDP-alpha-D-glucuronate(3-)  (intracellular)
   Genes: LS215_RS05005 [LS215_1019] or MetaCyc_GHOW_1050_MONOMER
   KEGG R00286

4. D-Glucuronolactone:NAD+ oxidoreductase, EC 1.2.1.3
   3 H(+) + NADH(2-) + D-glucarate <=> D-glucurono-6,3-lactone + 2 H2O + NAD(+)  (intracellular)
   Genes: aldhT [LS215_2413]
   KEGG R02957

Subsystem: Ascorbate and aldarate metabolism